PJ (cumbof/muODE): NADH to cytochrome bd oxidase electron transfer I
Organism: an organism or community that the file does not name
14 reactions and 7 genes.

- H+ + NADH + Menaquinone 7 -> NAD + mql7 in the cytosol. quinone reductase (EC 7.1.1.2), encoded by CP102285_1_2712.
- H+ + NADH + Q -> NAD + QH2 in the cytosol. NADH:ubiquinone oxidoreductase (EC 7.1.1.2), encoded by ((CP102285_1_1273 or CP102285_1_1331) and CP102285_1_1332 and CP102285_1_1333 and CP102285_1_1335 and CP102285_1_1336) or CP102285_1_2712.
- 5 H+ [cytosol] + NADH [cytosol] + Ubiquinone-8 [cytosol] <-> NAD [cytosol] + 4 H+ [extracellular space] + Ubiquinol-8 [cytosol]. NADH dehydrogenase (ubiquinone-8 & 3 protons) (periplasm) (EC 7.1.1.2), encoded by CP102285_1_2712.
- H+ + NADH + Ubiquinone-8 -> NAD + Ubiquinol-8 in the cytosol. dihydronicotinamide adenine dinucleotide-coenzyme Q reductase (EC 7.1.1.2), encoded by CP102285_1_2712.
- H+ + NADH + Ubiquinone-6 -> NAD + Ubiquinol-6 in the cytosol. Complex I dehydrogenase (EC 7.1.1.2), encoded by CP102285_1_2712.
- 5 H+ [cytosol] + NADH [cytosol] + Menaquinone 7 [cytosol] -> NAD [cytosol] + 4 H+ [extracellular space] + mql7 [cytosol]. NADH dehydrogenase (menaquinone-7 & 4 protons) (EC 7.1.1.2), encoded by CP102285_1_2712.
- H+ + NADH + methylmenaquinone 7 -> NAD + methymenaquinol 7 in the cytosol. NADH dehydrogenase (methylmenaquinone7 & no proton) (EC 7.1.1.2), encoded by CP102285_1_2712.
- 5 H+ [cytosol] + NADH [cytosol] + methylmenaquinone 7 [cytosol] <-> NAD [cytosol] + 4 H+ [extracellular space] + methymenaquinol 7 [cytosol]. NADH dehydrogenase (methylmenaquinone-7 & 4 protons) (EC 7.1.1.2), encoded by CP102285_1_2712.
- H+ + NADH + Menaquinone 8 -> NAD + Menaquinol 8 in the cytosol. NADH dehydrogenase (menaquinone-8 & 0 protons) (EC 7.1.1.2), encoded by CP102285_1_2712.
- NAD [cytosol] + 3 H+ [extracellular space] + Menaquinol 8 [cytosol] -> 4 H+ [cytosol] + NADH [cytosol] + Menaquinone 8 [cytosol]. NADH dehydrogenase (menaquinone-8 & 3 protons) (periplasm) (EC 7.1.1.2), encoded by CP102285_1_2712.
- 3 H+ [cytosol] + NADH [cytosol] + Menaquinone 8 [cytosol] -> NAD [cytosol] + 2 H+ [extracellular space] + Menaquinol 8 [cytosol]. NADH dehydrogenase (menaquinone-8 & 2 protons) (EC 7.1.1.2), encoded by CP102285_1_2712.
- NAD [cytosol] + 3 H+ [extracellular space] + 2-Demethylmenaquinol 8 [cytosol] -> 4 H+ [cytosol] + NADH [cytosol] + 2-Demethylmenaquinone 8 [cytosol]. NADH dehydrogenase (demethylmenaquinone-8 & 3 protons) (periplasm) (EC 7.1.1.2), encoded by CP102285_1_2712.
- H+ + NADH + 2-Demethylmenaquinone 8 -> NAD + 2-Demethylmenaquinol 8 in the cytosol. quinone reductase (EC 7.1.1.2), encoded by CP102285_1_2712.
- 3.8 H+ [cytosol] + NADH [cytosol] + 2-Demethylmenaquinone 8 [cytosol] -> NAD [cytosol] + 2.8 H+ [extracellular space] + 2-Demethylmenaquinol 8 [cytosol]. NADH dehydrogenase (demethylmenaquinone-8 & 2.8 protons) (EC 7.1.1.2), encoded by CP102285_1_2712.